iAF692modified (desmondlun/MOST): Sterol Biosynthesis
Organism: an organism or community that the file does not name
3 reactions.
The model file names no subsystems; reactions are grouped by the subsystem or pathway that their identifiers have in BiGG, VMH, KEGG or MetaCyc, so a group may be only a fragment of its pathway.

reaction | equation | compartment | EC | gene rule | PMID
MEVK1: mevalonate kinase atp | ATP + R -Mevalonate -> R -5-Phosphomevalonate + ADP + H+ | cytosol | 2.7.1.36 | - | -
PMEVK: phosphomevalonate kinase | R -5-Phosphomevalonate + ATP -> R -5-Diphosphomevalonate + ADP | cytosol | 2.7.4.2 | - | -
DPMVD: diphosphomevalonate decarboxylase | R -5-Diphosphomevalonate + ATP -> ADP + CO2 + Isopentenyl diphosphate + Phosphate | cytosol | 4.1.1.33 | - | -